One subsystem of 487215.4 (emmamglass/PATHGENN), a genome-scale metabolic model of Streptococcus pyogenes Alab49: 5 reactions and 10 genes.
The model file names no subsystems; reactions are grouped by the subsystem or pathway that their identifiers have in BiGG, VMH, KEGG or MetaCyc, so a group may be only a fragment of its pathway.
Identifiers like spg:SpyM3_0109 are KEGG genes, often of other species, which seem to stand in for this genome's matching genes.

1. Acetoacetyl-CoA:acetate CoA-transferase, EC 2.8.3.-, 2.8.3.8
   Acetate + Acetoacetyl-CoA <=> Acetyl-CoA + Acetoacetate  (cytosol)
   Genes: spg:SpyM3_0109 or spy:SPy_1638 or sph:MGAS10270_Spy1463 or spy:SPy_0142

2. ATP:propanoate phosphotransferase, EC 2.7.2.1, 2.7.2.15
   Propionate + ATP <=> ADP + Propionyl phosphate  (cytosol)
   Genes: spy:SPy_0109 or achr:C2U31_11105

3. PTAALT-RXN, EC 2.3.1.-, 2.3.1.222, 2.3.1.8
   Propionyl-CoA + Phosphate <=> Propionyl phosphate + CoA  (cytosol)
   Genes: sps:SPs0988

4. 2-Hydroxybutyrate:NAD+ oxidoreductase, EC 1.1.1.27
   2-Hydroxybutyrate + NAD <=> NADH + H+ + 2-Oxobutyrate  (cytosol)
   Genes: spy:SPy_1151

5. 2-Oxobutanoate formate lyase, EC 2.3.1.-, 2.3.1.54
   2-Oxobutyrate + CoA <=> Formate + Propionyl-CoA  (cytosol)
   Genes: spy:SPy_1849 or stz:SPYALAB49_001725

Subsystem: Propanoate metabolism